Biosynthesis of type II polyketide products in Streptomyces albus J1074
Subsystem of KEGG-2 (Salb-GEM), a genome-scale metabolic model of Streptomyces albus J1074. It holds 15 reactions and 12 genes.

reaction | equation | compartment | EC | gene rule | PMID
R06656: rxn04491 | Tetrangomycin <=> Rabelomycin | system | - | WP_003946506.1 or WP_015506850.1 | -
R09341 | UWM6 <=> Rabelomycin | system | - | WP_003949013.1 | -
R09346 | Rabelomycin <=> 11-Deoxylandomycinone | system | - | WP_003946506.1 or WP_015506850.1 | -
R09347 | 11-Deoxylandomycinone <=> Landomycin H | system | - | WP_003946506.1 or WP_015506850.1 | -
R09357 | Landomycin H <=> 8-D-Olivosyl-landomycin | system | - | WP_003946506.1 or WP_015506850.1 | -
R09348 | 8-D-Olivosyl-landomycin <=> Landomycin D | system | - | WP_003946506.1 or WP_015506850.1 | -
R09189: S-adenosyl-L-methionine:pretetramid C-methyltransferase | S-Adenosyl-L-methionine + Pretetramid <=> S-Adenosyl-L-homocysteine + 6-Methylpretetramide | system | 2.1.1.- | WP_015506789.1 | -
R09197 | 4-Keto-anhydrotetracycline <=> 4-Amino-anhydrotetracycline | system | - | WP_003950670.1 | -
R09306 | NADPH + H+ + Octaketide bicyclic intermediate <=> NADP+ + (S)-Chiral alcohol | system | 1.1.1.- | WP_003946447.1 | -
R09307 | (S)-Chiral alcohol <=> (S)-Hemiketal | system | - | WP_003946447.1 | -
R09308 | (S)-Hemiketal <=> H2O + (S)-DNPA | system | 4.2.1.- | WP_003946447.1 | -
R06695: rxn04527 | (S)-DNPA <=> 6-Deoxydihydrokalafungin | system | - | WP_003948183.1 or WP_030304770.1 or WP_015507341.1 or WP_003950501.1 or WP_015507429.1 or WP_003947250.1 | -
R09342 | UWM6 <=> H2O + 2,3-Dehydro-UWM6 | system | - | WP_003949013.1 | -
R09343 | 2,3-Dehydro-UWM6 <=> Dehydrorabelomycin | system | - | WP_003949013.1 | -
R06650: rxn04485 | Tetrangomycin <=> H2O + Tetrangulol | system | - | - | -

Genes: WP_003946506.1, WP_015506850.1, WP_003948183.1, WP_030304770.1, WP_015507341.1, WP_003950501.1, WP_015507429.1, WP_003947250.1, WP_015506789.1, WP_003950670.1, WP_003946447.1, WP_003949013.1